Organism: Beijerinckia indica
Category: Metabolite Pathway / Metabolic
Propagated by homology from SMP0653513

Summary
The metabolism of 1-Acyl-sn-glycero-3-phosphoethanolamine compounds represents a tightly coordinated sequence of biosynthetic and degradative processes that connect lipid metabolism with central carbon pathways such as glycolysis. The pathway typically begins with the formation of glycerol 3-phosphate, generated through the NADPH-dependent reduction of dihydroxyacetone phosphate (DHAP) by glycerol-3-phosphate dehydrogenase, linking the lipid pathway to glycolytic intermediates. This glycerol 3-phosphate then serves as a foundational scaffold for phospholipid biosynthesis. In the first acylation step, glycerol-3-phosphate acyltransferase transfers an acyl group from a corresponding acyl-CoA (such as lauroyl-, myristoyl-, or palmitoyl-CoA) to the sn-1 position, producing a lysophosphatidic acid (LysoPA) species. A second acyl chain, typically unsaturated, is added at the sn-2 position by 1-acylglycerol-3-phosphate O-acyltransferase, forming a fully acylated phosphatidic acid (PA). This PA is then activated by CDP-diglyceride synthetase using cytidine triphosphate (CTP) to yield CDP-diacylglycerol (CDP-DG), a key intermediate in the biosynthesis of phospholipids. Through the action of phosphatidylserine synthase, L-serine is incorporated to form phosphatidylserine (PS), which is subsequently decarboxylated by phosphatidylserine decarboxylase to produce phosphatidylethanolamine (PE). This PE can then undergo N-acylation of its ethanolamine headgroup, catalyzed by phospholipase A1, which transfers an additional acyl group (often saturated) from an acyl-CoA to form 1-Acyl-sn-glycero-3-phosphoethanolamine (N-acyl-PE). At this point, the N-acyl-PE molecule may function as a membrane-associated signaling or structural lipid. However, it can also be routed back into central metabolism. Glycerophosphoryl diester phosphodiesterase hydrolyzes the compound to yield 1-acyl-sn-glycerol 3-phosphate, ethanolamine, and a proton. The liberated ethanolamine is further catabolized by ethanolamine ammonia-lyase, which converts it into acetaldehyde and ammonia. Acetaldehyde is then oxidized by acetaldehyde dehydrogenase in the presence of NAD⁺ and Coenzyme A to form acetyl-CoA, a core metabolic intermediate that feeds directly into the TCA cycle or glycolysis via the acetyl-CoA.

Pathway: 2-Acyl-sn-glycero-3-phosphoethanolamine (N-C12:0) metabolism (SMP0694115)